Aflatoxin biosynthesis in Actinobacillus succinogenes (strain ATCC 55618 / 130Z)
Subsystem of Path2Models BMID000000140364, a genome-scale metabolic model of Actinobacillus succinogenes (strain ATCC 55618 / 130Z). It holds 1 reaction and 4 genes.
The model assigns no subsystems; reactions are grouped by the KEGG pathway of their KEGG reaction, so a group may be only a fragment of its pathway. Arrows are two-way because the pipeline did not curate directions.

1. Acetyl-CoA:carbon-dioxide ligase (ADP-forming), EC 6.4.1.2
   H(+) + malonyl-CoA(5-) + ADP + phosphate <=> acetyl-CoA(4-) + ATP + bicarbonate  (intracellular)
   Genes: Asuc_0642 or Asuc_0643 or Asuc_1127 or Asuc_1381
   KEGG R00742

Genes: Asuc_0642, Asuc_0643, Asuc_1127, Asuc_1381